One subsystem of Path2Models BMID000000140506, a genome-scale metabolic model of Nakamurella multipartita (strain ATCC 700099 / DSM 44233 / JCM 9543 / Y-104): 4 reactions and 5 genes.
The model assigns no subsystems; reactions are grouped by the KEGG pathway of their KEGG reaction, so a group may be only a fragment of its pathway. Arrows are two-way because the pipeline did not curate directions.

1. FMNH2:NAD+ oxidoreductase, EC 1.5.1.-, 1.5.1.29, 1.5.1.39, 1.5.1.41, 1.5.1.42
   2 H(+) + NADH(2-) + flavin mononucleotide ⇌ FMNH2 + NAD(+)  (intracellular)
   Genes: Namu_0700 or Namu_4350 or Namu_4580 or MetaCyc_GHQL_1737_MONOMER or MetaCyc_GHQL_4940_MONOMER

2. R06696
   H2O + Dihydrokalafungin ⇌ dioxygen + 5-Deoxodihydrokalafungin  (intracellular)

3. R09308, EC 4.2.1.-
   H2O + (S)-DNPA ⇌ 2-((1R,3S),-1',9'-dihydroxy-1'-methyl-10'-oxo-3',4',5',10'-tetrahydro-1H-benzo[g]isochromen-3'-yl)acetate  (intracellular)

4. R09307
   (S)-4-(3'-acetyl-5'-hydroxy-4'-oxo-1',4'-dihydronapthalen-2'-yl)-3-hydroxybutanoate ⇌ 2-((1R,3S),-1',9'-dihydroxy-1'-methyl-10'-oxo-3',4',5',10'-tetrahydro-1H-benzo[g]isochromen-3'-yl)acetate  (intracellular)

Genes: Namu_0700, Namu_4350, Namu_4580, MetaCyc_GHQL_1737_MONOMER, MetaCyc_GHQL_4940_MONOMER

Subsystem: Biosynthesis of type II polyketide products